# Cardiolipin Biosynthesis CL(22:6(4Z,7Z,10Z,13Z,16Z,19Z)/16:1(9Z)/18:2(9Z,12Z)/20:3(11Z,14Z,17Z)) (SMP0317237)

Organism: Mus musculus
Category: Metabolite Pathway / Metabolic

## Summary
Cardiolipin (CL) is an important component of the inner mitochondrial membrane where it constitutes about 20% of the total lipid composition. It is essential for the optimal function of numerous enzymes that are involved in mitochondrial energy metabolism (Wikipedia). Cardiolipin biosynthesis occurs mainly in the mitochondria, but there also exists an alternative synthesis route for CDP-diacylglycerol that takes place in the endoplasmic reticulum. This second route may supplement this pathway. All membrane-localized enzymes are coloured dark green in the image. First, dihydroxyacetone phosphate (or glycerone phosphate) from glycolysis is used by the cytosolic enzyme glycerol-3-phosphate dehydrogenase [NAD(+)] to synthesize sn-glycerol 3-phosphate. Second, the mitochondrial outer membrane enzyme glycerol-3-phosphate acyltransferase esterifies an acyl-group to the sn-1 position of sn-glycerol 3-phosphate to form 1-acyl-sn-glycerol 3-phosphate (lysophosphatidic acid or LPA). Third, the enzyme 1-acyl-sn-glycerol-3-phosphate acyltransferase converts LPA into phosphatidic acid (PA or 1,2-diacyl-sn-glycerol 3-phosphate) by esterifying an acyl-group to the sn-2 position of the glycerol backbone. PA is then transferred to the inner mitochondrial membrane to continue cardiolipin synthesis. Fourth, magnesium-dependent phosphatidate cytidylyltransferase catalyzes the conversion of PA into CDP-diacylglycerol. Fifth, CDP-diacylglycerol--glycerol-3-phosphate 3-phosphatidyltransferase synthesizes phosphatidylglycerophosphate (PGP). Sixth, phosphatidylglycerophosphatase and protein-tyrosine phosphatase dephosphorylates PGP to form phosphatidylglycerol (PG). Last, cardiolipin synthase catalyzes the synthesis of cardiolipin by transferring a phosphatidyl group from a second CDP-diacylglycerol to PG. It requires a divalent metal cation cofactor.

## Proteins
Glycerol-3-phosphate dehydrogenase [NAD(+)], cytoplasmic (Gpd1, P13707); Glycerol-3-phosphate dehydrogenase [NAD(+)], cytoplasmic (Gpd1, Q5DTS5); 1-Acyl-sn-glycerol-3-phosphate acyltransferase epsilon (Agpat5, Q9D1E8); 1-acyl-sn-glycerol-3-phosphate acyltransferase epsilon (Agpat5, Q8CGN6); Phosphatidate cytidylyltransferase 2 (Cds2, Q99L43); Phosphatidate cytidylyltransferase 2 (Cds2, Q6NSU1); CDP-diacylglycerol--glycerol-3-phosphate 3-phosphatidyltransferase, mitochondrial (Pgs1, Q8BHF7); CDP-diacylglycerol--glycerol-3-phosphate 3-phosphatidyltransferase, mitochondrial (Pgs1, Q8R4R7); Phosphatidylglycerophosphatase and protein-tyrosine phosphatase 1 (Ptpmt1, Q66GT5); Phosphatidylglycerophosphatase and protein-tyrosine phosphatase 1 (Ptpmt1, Q9D622); Glycerol-3-phosphate acyltransferase; Cardiolipin synthase

## Genes in the diagram
Gpam, Crls1

## Metabolites
CDP-DG(22:6(4Z,7Z,10Z,13Z,16Z,19Z)/16:1(9Z)); Coenzyme A; Cytidine monophosphate; Cytidine triphosphate; Dihydroxyacetone phosphate; Docosahexaenoyl-CoA; Glycerol 3-phosphate; Hydrogen Ion; LysoPA(22:6(4Z,7Z,10Z,13Z,16Z,19Z)/0:0); NAD; NADH; PA(22:6(4Z,7Z,10Z,13Z,16Z,19Z)/16:1(9Z)); Palmitoleyl-CoA; PG(16:0/16:0); PGP(22:6(4Z,7Z,10Z,13Z,16Z,19Z)/16:1(9Z)); Phosphate; Pyrophosphate; Water

## Reactions among these elements
1. Dihydroxyacetone phosphate + NADH => Glycerol 3-phosphate + NAD; catalyst: Glycerol-3-phosphate dehydrogenase [NAD(+)], cytoplasmic (Gpd1)
2. Docosahexaenoyl-CoA + Glycerol 3-phosphate => Coenzyme A + LysoPA(22:6(4Z,7Z,10Z,13Z,16Z,19Z)/0:0); catalyst: Glycerol-3-phosphate acyltransferase (Gpam)
3. LysoPA(22:6(4Z,7Z,10Z,13Z,16Z,19Z)/0:0) + Palmitoleyl-CoA => PA(22:6(4Z,7Z,10Z,13Z,16Z,19Z)/16:1(9Z)) + Coenzyme A; catalyst: 1-Acyl-sn-glycerol-3-phosphate acyltransferase epsilon (Agpat5)
4. Cytidine triphosphate + PA(22:6(4Z,7Z,10Z,13Z,16Z,19Z)/16:1(9Z)) => Pyrophosphate + CDP-DG(22:6(4Z,7Z,10Z,13Z,16Z,19Z)/16:1(9Z)); catalyst: Phosphatidate cytidylyltransferase 2 (Cds2)
5. CDP-DG(22:6(4Z,7Z,10Z,13Z,16Z,19Z)/16:1(9Z)) + Glycerol 3-phosphate => PGP(22:6(4Z,7Z,10Z,13Z,16Z,19Z)/16:1(9Z)) + Cytidine monophosphate; catalyst: CDP-diacylglycerol--glycerol-3-phosphate 3-phosphatidyltransferase, mitochondrial (Pgs1)

## References
PMID 3027100, PMID 3755721, PMID 3015943, PMID 1721057, PMID 16682971, PMID 16141072